Cardiolipin Biosynthesis CL(a-13:0/18:2(9Z,11Z)/i-14:0/18:2(9Z,11Z))[rac] (SMP0406637)

Organism: Mus musculus
Category: Metabolite Pathway / Metabolic

Description:
Cardiolipin (CL) is an important component of the inner mitochondrial membrane where it constitutes about 20% of the total lipid composition. It is essential for the optimal function of numerous enzymes that are involved in mitochondrial energy metabolism (Wikipedia). Cardiolipin biosynthesis occurs mainly in the mitochondria, but there also exists an alternative synthesis route for CDP-diacylglycerol that takes place in the endoplasmic reticulum. This second route may supplement this pathway. All membrane-localized enzymes are coloured dark green in the image. First, dihydroxyacetone phosphate (or glycerone phosphate) from glycolysis is used by the cytosolic enzyme glycerol-3-phosphate dehydrogenase [NAD(+)] to synthesize sn-glycerol 3-phosphate. Second, the mitochondrial outer membrane enzyme glycerol-3-phosphate acyltransferase esterifies an acyl-group to the sn-1 position of sn-glycerol 3-phosphate to form 1-acyl-sn-glycerol 3-phosphate (lysophosphatidic acid or LPA). Third, the enzyme 1-acyl-sn-glycerol-3-phosphate acyltransferase converts LPA into phosphatidic acid (PA or 1,2-diacyl-sn-glycerol 3-phosphate) by esterifying an acyl-group to the sn-2 position of the glycerol backbone. PA is then transferred to the inner mitochondrial membrane to continue cardiolipin synthesis. Fourth, magnesium-dependent phosphatidate cytidylyltransferase catalyzes the conversion of PA into CDP-diacylglycerol. Fifth, CDP-diacylglycerol--glycerol-3-phosphate 3-phosphatidyltransferase synthesizes phosphatidylglycerophosphate (PGP). Sixth, phosphatidylglycerophosphatase and protein-tyrosine phosphatase dephosphorylates PGP to form phosphatidylglycerol (PG). Last, cardiolipin synthase catalyzes the synthesis of cardiolipin by transferring a phosphatidyl group from a second CDP-diacylglycerol to PG. It requires a divalent metal cation cofactor.

References:
PMID 3027100, PMID 3755721, PMID 3015943, PMID 1721057, PMID 16682971, PMID 16141072